EMBL GEMs Algibacter alginicilyticus HZ22: Murein Biosynthesis
Organism: Algibacter alginicilyticus HZ22
9 reactions and 6 genes.
The model file names no subsystems; reactions are grouped by the subsystem or pathway that their identifiers have in BiGG, VMH, KEGG or MetaCyc, so a group may be only a fragment of its pathway.

1. Murein D,D-carboxypeptidase (murein5p3p) (periplasm) (MDDCP5pp), EC 3.4.16.4
   H2O + Two linked disacharide pentapeptide and tripeptide murein units (uncrosslinked, middle of chain) => D-Alanine + Two linked disacharide tetrapeptide and tripeptide murein units (uncrosslinked, middle of chain)  (periplasm)

2. Murein polymerizing transglycosylase (MPTG)
   2 Undecaprenyl-diphospho-N-acetylmuramoyl-(N-acetylglucosamine)-L-ala-D-glu-meso-2,6-diaminopimeloyl-D-ala-D-ala [cytosol] => 2 H+ [cytosol] + 2 Undecaprenyl diphosphate [cytosol] + Two linked disacharide pentapeptide murein units (uncrosslinked, middle of chain) [periplasm]
   Genes: WP_054727165.1 or WP_054727881.1 or WP_054728225.1 or WP_054728293.1

3. Murein crosslinking transpeptidase 1A:(A2pm->D-ala) (periplasm) (MCTP1App)
   Two linked disacharide pentapeptide murein units (uncrosslinked, middle of chain) => D-Alanine + Two disacharide linked murein units, pentapeptide crosslinked tetrapeptide (A2pm->D-ala) (middle of chain)  (periplasm)
   Genes: WP_054727060.1 or WP_054728293.1

4. Murein D,D-carboxypeptidase (murein5px4p) (periplasm) (MDDCP1pp), EC 3.4.16.4
   H2O + Two disacharide linked murein units, pentapeptide crosslinked tetrapeptide (A2pm->D-ala) (middle of chain) => D-Alanine + Two disacharide linked murein units, tetrapeptide corsslinked tetrapeptide (A2pm->D-ala) (middle of chain)  (periplasm)

5. Murein crosslinking transpeptidase 1B:(A2pm->A2pm) (periplasm) (MCTP1Bpp)
   Two linked disacharide pentapeptide murein units (uncrosslinked, middle of chain) => D-Alanyl-D-alanine + Two disacharide linked murein units, pentapeptide corsslinked tripeptide (A2pm->A2pm) (middle of chain)  (periplasm)
   Genes: WP_054727060.1 or WP_054728293.1

6. Murein L,D-carboxypeptidase (murein5px3p) (periplasm) (MLDCP3App), EC 3.4.17.13
   H2O + Two disacharide linked murein units, pentapeptide corsslinked tripeptide (A2pm->A2pm) (middle of chain) => D-Alanyl-D-alanine + Two disacharide linked murein units, tripeptide crosslinked tripeptide (A2pm->A2pm) (middle of chain)  (periplasm)

7. Murein polymerizing transglycosylase 2 (three linked units) (MPTG2)
   Undecaprenyl-diphospho-N-acetylmuramoyl-(N-acetylglucosamine)-L-ala-D-glu-meso-2,6-diaminopimeloyl-D-ala-D-ala [cytosol] + Two linked disacharide pentapeptide murein units (uncrosslinked, middle of chain) [periplasm] => H+ [cytosol] + Undecaprenyl diphosphate [cytosol] + Three linked disacharide pentapeptide murein units (uncrosslinked, middle of chain) [periplasm]
   Genes: WP_054728225.1 or WP_054728293.1 or WP_054731351.1

8. Murein crosslinking transpeptidase 1A:(A2pm->D-ala) (periplasm) (MCTP2App)
   Three linked disacharide pentapeptide murein units (uncrosslinked, middle of chain) => 2 D-Alanine + Three disacharide linked murein units (pentapeptide crosslinked tetrapeptide (A2pm->D-ala) tetrapeptide corsslinked tetrapeptide (A2pm->D-ala)) (middle of chain)  (periplasm)
   Genes: WP_054727060.1 or WP_054728293.1

9. Murein D,D-carboxypeptidase (murein5px4px4p) (periplasm) (MDDCP2pp), EC 3.4.16.4
   H2O + Three disacharide linked murein units (pentapeptide crosslinked tetrapeptide (A2pm->D-ala) tetrapeptide corsslinked tetrapeptide (A2pm->D-ala)) (middle of chain) => D-Alanine + Three disacharide linked murein units (tetrapeptide crosslinked tetrapeptide (A2pm->D-ala) & tetrapeptide corsslinked tetrapeptide (A2pm->D-ala)) (middle of chain)  (periplasm)